A KEGG organism pathway
Organism: Agrobacterium pusense IRBG74 (Prokaryotes > Bacteria > Alphaproteobacteria > Agrobacterium)
Genes are placed on KEGG's reference pathway by orthology. The organism may not use every step.
Only part of this genome's gene assignments is listed here.

## Genes
* folA (BN877_I2123): dihydrofolate reductase [K00287; EC 1.5.1.3]
* metH (BN877_I2223): B12-dependent homocysteine-N5-methyltetrahydrofolate transmethylase [K00548; EC 2.1.1.13]
* thyA (BN877_I2124): Thymidylate synthase (TS) (TSase) [K00560; EC 2.1.1.45]
* glyA (BN877_I1160): serine hydroxymethyltransferase [K00600; EC 2.1.2.1]
* BN877_II0679: Antifreeze protein, type I : 5-formyltetrahydrofolate cyclo-ligase [K01934; EC 6.3.3.2]

The pathway described above: Folate transport and metabolism - Agrobacterium pusense IRBG74
KEGG pathway rir04981
Class: Organismal Systems > Digestive system
